B_thetaiotaomicron_VPI5482 (cumbof/muODE): reductive glycine pathway of autotrophic CO2 fixation
Organism: an organism or community that the file does not name
10 reactions and 6 genes.

1. Acetate:CoA ligase (AMP-forming) (rxn00175_c0), EC 6.2.1.1
   ATP + CoA + Acetate => H+ + AMP + PPi + Acetyl-CoA  (cytosol)
   Genes: NC_004663_1_3855

2. pyruvate ferredoxin oxidoreductase (rxn05938_c0), EC 1.2.7.1
   CO2 + H+ + Acetyl-CoA + 2 Reducedferredoxin <=> Pyruvate + CoA + 2 Oxidizedferredoxin  (cytosol)

3. ATP:acetate phosphotransferase (rxn00225_c0), EC 2.7.2.1
   ATP + Acetate <=> ADP + Acetylphosphate  (cytosol)
   Genes: NC_004663_1_3786 or NC_004663_1_722

4. ATP:acetate adenylyltransferase (rxn00226_c0), EC 6.2.1.1
   ATP + Acetate => PPi + Acetyl adenylate  (cytosol)
   Genes: NC_004663_1_3855

5. acetyl adenylate:CoA acetyltransferase (rxn00176_c0), EC 6.2.1.1
   CoA + Acetyl adenylate => H+ + AMP + Acetyl-CoA  (cytosol)
   Genes: NC_004663_1_3855

6. Formate:tetrahydrofolate ligase (ADP-forming) (rxn00690_c0), EC 6.3.4.3
   ATP + Formate + Tetrahydrofolate => ADP + Phosphate + 10-Formyltetrahydrofolate  (cytosol)
   Genes: NC_004663_1_756

7. 5,10-Methenyltetrahydrofolate 5-hydrolase(decyclizing) (rxn01211_c0), EC 3.5.4.9
   H2O + 5-10-Methenyltetrahydrofolate <=> H+ + 10-Formyltetrahydrofolate  (cytosol)
   Genes: NC_004663_1_1648

8. glycine synthase (rxn00908_c0), EC 1.4.4.2
   NAD + Glycine + Tetrahydrofolate => CO2 + NADH + NH3 + 5-10-Methylenetetrahydrofolate  (cytosol)
   Genes: NC_004663_1_1176

9. 5,10-methylenetetrahydrofolate:NADP+ oxidoreductase (rxn00907_c0), EC 1.5.1.5
   NADP + 5-10-Methylenetetrahydrofolate <=> NADPH + 5-10-Methenyltetrahydrofolate  (cytosol)
   Genes: NC_004663_1_1648

10. ATP:propanoate phosphotransferase (rxn00985_c0), EC 2.7.2.15, 2.7.2.1
   ATP + Propionate <=> ADP + Propionyl phosphate  (cytosol)
   Genes: NC_004663_1_3786 or NC_004663_1_722

Genes: NC_004663_1_3855, NC_004663_1_3786, NC_004663_1_722, NC_004663_1_756, NC_004663_1_1648, NC_004663_1_1176